One subsystem of . (ModelSEED/MicrobiomeNotebooks), a genome-scale metabolic model of Bacteroides eggerthii DSM 20697: 14 reactions and 9 genes.
The model file names no subsystems; reactions are grouped by the subsystem or pathway that their identifiers have in BiGG, VMH, KEGG or MetaCyc, so a group may be only a fragment of its pathway.

1. Hydroxymethylbilane hydro-lyase(cyclizing), EC 4.2.1.75
   Hydroxymethylbilane <-> H2O + UroporphyrinogenIII  (cytosol)
   Genes: LKAJBD_02765

2. ATP:cob(I)yrinic acid-a,c-diamide Cobeta-adenosyltransferase, EC 2.5.1.17
   ATP + H+ + Cob(I)yrinate diamide -> Triphosphate + Adenosyl cobyrinate diamide  (cytosol)
   Genes: LKAJBD_01395

3. ATP:cob(I)alamin Co-beta-adenosyltransferase, EC 2.5.1.17
   ATP + Cbl <-> Calomide + Triphosphate  (cytosol)
   Genes: LKAJBD_01395

4. Adenosylcobalamin 5'-phosphate synthase, EC 2.7.8.26
   alpha-Ribazole + Adenosylcobinamide-GDP <-> H+ + GMP + Calomide  (cytosol)
   Genes: LKAJBD_11335

5. adenosylcobyric acid synthase (glutamine-hydrolysing), EC 6.3.5.10
   4 H2O + 4 ATP + 4 L-Glutamine + Adenosyl cobyrinate diamide -> 4 ADP + 4 Phosphate + 4 L-Glutamate + 4 H+ + Adenosylcobyric acid  (cytosol)
   Genes: LKAJBD_11315

6. adenosylcobyric acid:(R)-1-aminopropan-2-yl phosphate ligase, EC 6.3.1.10
   ATP + (R)-1-Aminopropan-2-yl phosphate + Adenosylcobyric acid -> ADP + Phosphate + H+ + Adenosyl cobinamide phosphate  (cytosol)
   Genes: LKAJBD_11325

7. Adenosyl cobinamide phosphate guanyltransferase, EC 2.7.7.62
   GTP + Adenosyl cobinamide phosphate -> PPi + H+ + Adenosylcobinamide-GDP  (cytosol)
   Genes: LKAJBD_11345

8. adenosylcobyric acid:(R)-1-aminopropan-2-ol ligase (ADP-forming), EC 6.3.1.10
   ATP + 1-Aminopropan-2-ol + Adenosylcobyric acid -> ADP + Phosphate + H+ + Adenosyl cobinamide  (cytosol)
   Genes: LKAJBD_11325

9. Adenosyl cobinamide kinase, EC 2.7.1.156
   ATP + Adenosyl cobinamide -> ADP + H+ + Adenosyl cobinamide phosphate  (cytosol)
   Genes: LKAJBD_11345

10. rxn04413, EC 2.7.1.156
   GTP + Adenosyl cobinamide -> GDP + H+ + Adenosyl cobinamide phosphate  (cytosol)
   Genes: LKAJBD_11345

11. L-threonine-O-3-phosphate carboxy-lyase, EC 4.1.1.81
   H+ + L-Threonine phosphate -> CO2 + (R)-1-Aminopropan-2-yl phosphate  (cytosol)
   Genes: LKAJBD_11320

12. ATP:cobinamide Cobeta-adenosyltransferase, EC 2.5.1.17
   ATP + H+ + Cobinamide -> Triphosphate + Adenosyl cobinamide  (cytosol)
   Genes: LKAJBD_01395

13. Nicotinate-nucleotide:dimethylbenzimidazole phospho-D-ribosyltransferase, EC 2.4.2.21
   Nicotinate ribonucleotide + Dimethylbenzimidazole <-> H+ + Niacin + alpha-Ribazole 5'-phosphate  (cytosol)
   Genes: LKAJBD_11340

14. alpha-ribazole 5-phosphate phosphatase, EC 3.1.3.73
   H2O + alpha-Ribazole 5'-phosphate -> Phosphate + alpha-Ribazole  (cytosol)
   Genes: LKAJBD_11330

Subsystem: Porphyrin and chlorophyll metabolism